Pathway: Aminobenzoate degradation - Mesorhizobium sp. J8
KEGG pathway mesj00627
Organism: Mesorhizobium sp. J8 (Prokaryotes > Bacteria > Alphaproteobacteria > Mesorhizobium)
The steps and any description are KEGG's general ones. This genome's genes are matched to them by orthology.
Class: Metabolism > Xenobiotics biodegradation and metabolism

[Reactions]
Anthraniloyl-CoA => 2-Amino-5-oxocyclohex-1-enecarbonyl-CoA. Anthraniloyl-CoA + Oxygen + 2 NADH + 2 H+ <=> 2-Amino-5-oxocyclohex-1-enecarbonyl-CoA + H2O + 2 NAD+ (R03998, EC 1.14.13.40). Catalysed by anthraniloyl-CoA monooxygenase: MJ8_07400.
Anthraniloyl-CoA => 2-Amino-5-oxocyclohex-1-enecarbonyl-CoA. Anthraniloyl-CoA + Oxygen + 2 NADPH + 2 H+ <=> 2-Amino-5-oxocyclohex-1-enecarbonyl-CoA + H2O + 2 NADP+ (R03999, EC 1.14.13.40). Catalysed by anthraniloyl-CoA monooxygenase: MJ8_07400.
Benzoyl phosphate => Benzoate. Benzoyl phosphate + H2O <=> Benzoate + Orthophosphate (R01421, EC 3.6.1.7). Catalysed by acylphosphatase: MJ8_21200.
(S)-4-Hydroxymandelate => 4-Hydroxyphenylglyoxylate. (S)-4-Hydroxymandelate + Acceptor <=> 4-Hydroxyphenylglyoxylate + Reduced acceptor (R04160, EC 1.1.99.31). Catalysed by (S)-mandelate dehydrogenase: MJ8_44630.
(S)-Mandelate => alpha-Oxo-benzeneacetic acid. (S)-Mandelate + FMN <=> alpha-Oxo-benzeneacetic acid + Reduced FMN (R07664, EC 1.1.99.31). Catalysed by (S)-mandelate dehydrogenase: MJ8_44630.
Crotonoyl-CoA => (S)-3-Hydroxybutanoyl-CoA. (S)-3-Hydroxybutanoyl-CoA <=> Crotonoyl-CoA + H2O (R03026, EC 4.2.1.17). Catalysed by enoyl-CoA hydratase: MJ8_08450, MJ8_45240.
Benzonitrile => Benzamide. Benzonitrile + H2O <=> Benzamide (R05596, EC 4.2.1.84). Catalysed by nitrile hydratase subunit alpha: MJ8_41790; nitrile hydratase subunit beta: MJ8_41780.
Benzamide => Benzoate. Benzamide + H2O <=> Benzoate + Ammonia (R05590, EC 3.5.1.4). Catalysed by amidase: MJ8_25910, MJ8_26260, MJ8_52930, MJ8_54650, MJ8_54910.
Links 4-Nitrobenzoate and 4-Hydroxylaminobenzoate. 4-Nitrobenzoate + 2 NADPH + 2 H+ <=> 4-Hydroxylaminobenzoate + 2 NADP+ + H2O (R13557, EC 1.7.1.-). Catalysed by 4-nitrobenzoate reductase: MJ8_40790.
